Path2Models BMID000000140503: Fatty acid degradation
Organism: Novosphingobium aromaticivorans (strain DSM 12444)
28 reactions and 75 genes.
The model assigns no subsystems; reactions are grouped by the KEGG pathway of their KEGG reaction, so a group may be only a fragment of its pathway. Arrows are two-way because the pipeline did not curate directions.

reaction | equation | compartment | EC | gene rule | PMID
(S)-3-Hydroxybutanoyl-CoA hydro-lyase | H2O + crotonoyl-CoA(4-) <-> (S)-3-hydroxybutanoyl-CoA(4-) | intracellular | 4.2.1.-, 4.2.1.116, 4.2.1.17, 4.2.1.55 | Saro_0859 or Saro_1283 or Saro_1417 or Saro_3753 or Saro_3755 or MetaCyc_GHBU_3458_MONOMER or MetaCyc_GHBU_3468_MONOMER or MetaCyc_GHBU_3703_MONOMER or MetaCyc_GHBU_3766_MONOMER or MetaCyc_GHBU_518_MONOMER or MetaCyc_GHBU_525_MONOMER or MetaCyc_GHBU_871_MONOMER or MetaCyc_GHBU_1488_MONOMER | -
(S)-3-Hydroxybutanoyl-CoA:NAD+ oxidoreductase | H(+) + NADH(2-) + acetoacetyl-CoA(4-) <-> (S)-3-hydroxybutanoyl-CoA(4-) + NAD(+) | intracellular | 1.1.1.157, 1.1.1.211, 1.1.1.35 | Saro_0554 | -
primary_alcohol:NAD+ oxidoreductase | H(+) + NADH(2-) + aldehyde <-> NAD(+) + a primary alcohol | intracellular | 1.1.1.1, 1.1.1.71 | Saro_0874 or Saro_3463 or MetaCyc_GHBU_3910_MONOMER or MetaCyc_GHBU_3466_MONOMER or MetaCyc_GHBU_3470_MONOMER or MetaCyc_GHBU_3474_MONOMER or MetaCyc_GHBU_3481_MONOMER or MetaCyc_GHBU_3485_MONOMER or MetaCyc_GHBU_3654_MONOMER or MetaCyc_GHBU_3690_MONOMER or MetaCyc_GHBU_3734_MONOMER or MetaCyc_GHBU_64_MONOMER or MetaCyc_GHBU_520_MONOMER or MetaCyc_GHBU_886_MONOMER or MetaCyc_GHBU_1008_MONOMER or MetaCyc_GHBU_1189_MONOMER or MetaCyc_GHBU_1454_MONOMER or MetaCyc_GHBU_1500_MONOMER or MetaCyc_GHBU_1692_MONOMER or MetaCyc_GHBU_1892_MONOMER or MetaCyc_GHBU_2492_MONOMER or MetaCyc_GHBU_2548_MONOMER or MetaCyc_GHBU_2556_MONOMER or MetaCyc_GHBU_2834_MONOMER | -
Aldehyde:NAD+ oxidoreductase | H2O + aldehyde + NAD(+) <-> 2 H(+) + NADH(2-) + fatty acid anion | intracellular | 1.2.1.3, 1.2.1.5 | Saro_1104 or Saro_1197 or Saro_2503 or Saro_2869 or MetaCyc_GHBU_3866_MONOMER or MetaCyc_GHBU_3887_MONOMER or MetaCyc_GHBU_3492_MONOMER or MetaCyc_GHBU_3711_MONOMER or MetaCyc_GHBU_1118_MONOMER or MetaCyc_GHBU_1212_MONOMER or MetaCyc_GHBU_1693_MONOMER or MetaCyc_GHBU_1717_MONOMER or MetaCyc_GHBU_2346_MONOMER or MetaCyc_GHBU_2420_MONOMER or MetaCyc_GHBU_2645_MONOMER or MetaCyc_GHBU_2867_MONOMER or MetaCyc_GHBU_3004_MONOMER or MetaCyc_GHBU_2547_MONOMER | -
aldehyde:acceptor oxidoreductase | H2O + aldehyde + an oxidized electron acceptor <-> H(+) + AH2 + fatty acid anion | intracellular | 1.2.99.3, 1.2.99.6, 1.2.99.7 | MetaCyc_GHBU_3822_MONOMER or MetaCyc_GHBU_3859_MONOMER or MetaCyc_GHBU_2935_MONOMER | -
rubredoxin:NAD+ oxidoreductase | H(+) + 2 a reduced rubredoxin + NAD(+) <-> NADH(2-) + 2 an oxidized rubredoxin | intracellular | 1.18.1.1, 1.18.1.3, 1.18.1.4 | Saro_0216 or Saro_3838 | -
Butanoyl-CoA:oxygen 2-oxidoreductase | H(+) + crotonoyl-CoA(4-) + FADH2 <-> H(+) + butanoyl-CoA + FAD | intracellular | 1.3.3.6, 1.3.8.1, 1.3.8.7, 1.3.99.-, 1.3.99.2, 1.3.99.3 | Saro_1705 or Saro_2511 | -
butanoyl-CoA:acetyl-CoA C-butanoyltransferase | CoA + 3-oxohexanoyl-CoA <-> acetyl-CoA(4-) + butanoyl-CoA | intracellular | 2.3.1.155, 2.3.1.16, 2.3.1.9 | Saro_0809 or Saro_1069 or Saro_1222 or Saro_2306 or Saro_2349 or Saro_2502 or Saro_3758 or Saro_3766 or Saro_0867 | -
Hexanoyl-CoA:acetyl-CoA C-acyltransferase | CoA + 3-oxooctanoyl-CoA <-> acetyl-CoA(4-) + hexanoyl-CoA | intracellular | 2.3.1.155, 2.3.1.16, 2.3.1.9 | Saro_0867 | -
Octanoyl-CoA:acetyl-CoA C-acyltransferase | CoA + 3-oxodecanoyl-CoA <-> acetyl-CoA(4-) + octanoyl-CoA(4-) | intracellular | 2.3.1.155, 2.3.1.16, 2.3.1.9 | Saro_0867 | -
Decanoyl-CoA:acetyl-CoA C-acyltransferase | CoA + 3-oxolauroyl-CoA <-> acetyl-CoA(4-) + decanoyl-CoA | intracellular | 2.3.1.155, 2.3.1.16, 2.3.1.9 | Saro_0867 | -
Lauroyl-CoA:acetyl-CoA C-acyltransferase | CoA + 3-oxotetradecanoyl-CoA <-> acetyl-CoA(4-) + lauroyl-CoA(4-) | intracellular | 2.3.1.155, 2.3.1.16, 2.3.1.9 | Saro_0867 | -
myristoyl-CoA:acetylCoA C-myristoyltransferase | CoA + 3-oxopalmitoyl-CoA(4-) <-> acetyl-CoA(4-) + myristoyl-CoA(4-) | intracellular | 2.3.1.155, 2.3.1.16, 2.3.1.9 | Saro_0867 | -
Acetyl-CoA:acetyl-CoA C-acetyltransferase | CoA + acetoacetyl-CoA(4-) <-> 2 acetyl-CoA(4-) | intracellular | 2.3.1.16, 2.3.1.9 | Saro_0809 or Saro_1069 or Saro_1222 or Saro_2306 or Saro_2349 or Saro_2502 or Saro_3758 or Saro_3766 | -
Tetradecanoyl-CoA:(acceptor) 2,3-oxidoreductase | H(+) + myristoyl-CoA(4-) + FAD <-> H(+) + FADH2 + trans-tetradec-2-enoyl-CoA | intracellular | 1.3.3.6, 1.3.8.7, 1.3.8.8, 1.3.8.9, 1.3.99.-, 1.3.99.13, 1.3.99.3 | Saro_1705 or Saro_2511 or Saro_0132 | -
(S)-3-Hydroxytetradecanoyl-CoA hydro-lyase | H2O + trans-tetradec-2-enoyl-CoA <-> (S)-3-hydroxytetradecanoyl-CoA | intracellular | 4.2.1.17, 4.2.1.74 | Saro_0859 or Saro_1283 or Saro_1417 or Saro_3753 or Saro_3755 | -
Lauroyl-CoA:(acceptor) 2,3-oxidoreductase | H(+) + lauroyl-CoA(4-) + FAD <-> H(+) + FADH2 + trans-dodec-2-enoyl-CoA(4-) | intracellular | 1.3.3.6, 1.3.8.7, 1.3.8.8, 1.3.99.-, 1.3.99.13, 1.3.99.3 | Saro_1705 or Saro_2511 or Saro_0132 | -
(S)-3-Hydroxydodecanoyl-CoA hydro-lyase | H2O + trans-dodec-2-enoyl-CoA(4-) <-> (S)-3-hydroxylauroyl-CoA | intracellular | 4.2.1.17, 4.2.1.74 | Saro_0859 or Saro_1283 or Saro_1417 or Saro_3753 or Saro_3755 | -
Decanoyl-CoA:(acceptor) 2,3-oxidoreductase | H(+) + FADH2 + trans-dec-2-enoyl-CoA <-> H(+) + decanoyl-CoA + FAD | intracellular | 1.3.3.6, 1.3.8.7, 1.3.8.8, 1.3.99.-, 1.3.99.13, 1.3.99.3 | Saro_1705 or Saro_2511 or Saro_0132 | -
Octanoyl-CoA:oxygen 2-oxidoreductase | H(+) + octanoyl-CoA(4-) + FAD <-> H(+) + FADH2 + trans-oct-2-enoyl-CoA | intracellular | 1.3.3.6, 1.3.8.7, 1.3.8.8, 1.3.99.-, 1.3.99.13, 1.3.99.3 | Saro_1705 or Saro_2511 or Saro_0132 | -
(S)-Hydroxyoctanoyl-CoA hydro-lyase | H2O + trans-oct-2-enoyl-CoA <-> (S)-3-hydroxyoctanoyl-CoA | intracellular | 4.2.1.17, 4.2.1.74 | Saro_0859 or Saro_1283 or Saro_1417 or Saro_3753 or Saro_3755 | -
Hexanoyl-CoA:(acceptor) 2,3-oxidoreductase | H(+) + FADH2 + trans-hex-2-enoyl-CoA <-> H(+) + hexanoyl-CoA + FAD | intracellular | 1.3.3.6, 1.3.8.1, 1.3.8.7, 1.3.8.8, 1.3.99.-, 1.3.99.13, 1.3.99.2, 1.3.99.3 | Saro_1705 or Saro_2511 or Saro_0132 | -
(S)-Hydroxyhexanoyl-CoA hydro-lyase | H2O + trans-hex-2-enoyl-CoA <-> (S)-3-hydroxyhexanoyl-CoA | intracellular | 4.2.1.-, 4.2.1.17, 4.2.1.74 | Saro_0859 or Saro_1283 or Saro_1417 or Saro_3753 or Saro_3755 | -
(S)-Hydroxydecanoyl-CoA hydro-lyase | H2O + trans-dec-2-enoyl-CoA <-> (S)-3-hydroxydecanoyl-CoA | intracellular | 4.2.1.17, 4.2.1.74 | Saro_0859 or Saro_1283 or Saro_1417 or Saro_3753 or Saro_3755 or MetaCyc_GHBU_3458_MONOMER or MetaCyc_GHBU_3468_MONOMER or MetaCyc_GHBU_3703_MONOMER or MetaCyc_GHBU_3766_MONOMER or MetaCyc_GHBU_518_MONOMER or MetaCyc_GHBU_525_MONOMER or MetaCyc_GHBU_871_MONOMER or MetaCyc_GHBU_1488_MONOMER | -
Glutaryl-CoA:(acceptor) 2,3-oxidoreductase (decarboxylating) | H(+) + CO(2) + crotonoyl-CoA(4-) + FADH2 <-> 2 H(+) + glutaryl-CoA(5-) + FAD | intracellular | 1.3.8.6, 1.3.99.7 | Saro_3419 | -
Palmitoyl-CoA:oxygen 2-oxidoreductase | H(+) + palmitoyl-CoA + FAD <-> H(+) + FADH2 + (E)-hexadec-2-enoyl-CoA | intracellular | 1.3.3.6, 1.3.8.7, 1.3.8.8, 1.3.8.9, 1.3.99.-, 1.3.99.13, 1.3.99.3 | Saro_1705 or Saro_2511 or Saro_0132 | -
(S)-3-Hydroxyhexadecanoyl-CoA hydro-lyase | H2O + (E)-hexadec-2-enoyl-CoA <-> (S)-3-hydroxypalmitoyl-CoA | intracellular | 4.2.1.17, 4.2.1.74 | Saro_0859 or Saro_1283 or Saro_1417 or Saro_3753 or Saro_3755 | -
Palmitate:CoA ligase (AMP-forming) | diphosphate(3-) + AMP + palmitoyl-CoA <-> palmitate + CoA + ATP | intracellular | 6.2.1.12, 6.2.1.3 | Saro_0191 | -

Genes: Saro_0859, Saro_1283, Saro_1417, Saro_3753, Saro_3755, MetaCyc_GHBU_3458_MONOMER, MetaCyc_GHBU_3468_MONOMER, MetaCyc_GHBU_3703_MONOMER, MetaCyc_GHBU_3766_MONOMER, MetaCyc_GHBU_518_MONOMER, MetaCyc_GHBU_525_MONOMER, MetaCyc_GHBU_871_MONOMER, MetaCyc_GHBU_1488_MONOMER, Saro_1705, Saro_2511, Saro_0809, Saro_1069, Saro_1222, Saro_2306, Saro_2349, Saro_2502, Saro_3758, Saro_3766, Saro_0867, Saro_0132, Saro_0874, Saro_3463, MetaCyc_GHBU_3910_MONOMER, MetaCyc_GHBU_3466_MONOMER, MetaCyc_GHBU_3470_MONOMER, MetaCyc_GHBU_3474_MONOMER, MetaCyc_GHBU_3481_MONOMER, MetaCyc_GHBU_3485_MONOMER, MetaCyc_GHBU_3654_MONOMER, MetaCyc_GHBU_3690_MONOMER, MetaCyc_GHBU_3734_MONOMER, MetaCyc_GHBU_64_MONOMER, MetaCyc_GHBU_520_MONOMER, MetaCyc_GHBU_886_MONOMER, MetaCyc_GHBU_1008_MONOMER, MetaCyc_GHBU_1189_MONOMER, MetaCyc_GHBU_1454_MONOMER, MetaCyc_GHBU_1500_MONOMER, MetaCyc_GHBU_1692_MONOMER, MetaCyc_GHBU_1892_MONOMER, MetaCyc_GHBU_2492_MONOMER, MetaCyc_GHBU_2548_MONOMER, MetaCyc_GHBU_2556_MONOMER, MetaCyc_GHBU_2834_MONOMER, Saro_3419, Saro_1104, Saro_1197, Saro_2503, Saro_2869, MetaCyc_GHBU_3866_MONOMER, MetaCyc_GHBU_3887_MONOMER, MetaCyc_GHBU_3492_MONOMER, MetaCyc_GHBU_3711_MONOMER, MetaCyc_GHBU_1118_MONOMER, MetaCyc_GHBU_1212_MONOMER, MetaCyc_GHBU_1693_MONOMER, MetaCyc_GHBU_1717_MONOMER, MetaCyc_GHBU_2346_MONOMER, MetaCyc_GHBU_2420_MONOMER, MetaCyc_GHBU_2645_MONOMER, MetaCyc_GHBU_2867_MONOMER, MetaCyc_GHBU_3004_MONOMER, MetaCyc_GHBU_2547_MONOMER, Saro_0191, Saro_0216, Saro_3838, Saro_0554, MetaCyc_GHBU_3822_MONOMER, MetaCyc_GHBU_3859_MONOMER, MetaCyc_GHBU_2935_MONOMER